Carnobacterium_maltaromaticum_S39_bc39_testmultiplegenomes (TheMEMOLab/SalmonMicrobialGenomeAtlas_SMGA): Pentose phosphate pathway
Organism: Carnobacterium maltaromaticum
14 reactions and 26 genes.
The model file names no subsystems; reactions are grouped by the subsystem or pathway that their identifiers have in BiGG, VMH, KEGG or MetaCyc, so a group may be only a fragment of its pathway.

1. ATP D ribose 5 phosphotransferase, EC 2.7.1.15
   ATP + D-Ribose => ADP + H+ + Alpha-D-Ribose 5-phosphate  (cytosol)
   Genes: Carnobacterium_maltaromaticum_S39_bc39__testmultiplegenomes.RAST.CDS.3999

2. ATP D ribose 5 phosphate diphosphotransferase, EC 2.7.6.1
   ATP + Alpha-D-Ribose 5-phosphate <=> H+ + AMP + 5-Phospho-alpha-D-ribose 1-diphosphate  (cytosol)
   Genes: Carnobacterium_maltaromaticum_S39_bc39__testmultiplegenomes.RAST.CDS.784 or Carnobacterium_maltaromaticum_S39_bc39__testmultiplegenomes.RAST.CDS.439

3. D ribose 5 phosphate aldose ketose isomerase, EC 5.3.1.6
   Alpha-D-Ribose 5-phosphate <=> D-Ribulose 5-phosphate  (cytosol)
   Genes: Carnobacterium_maltaromaticum_S39_bc39__testmultiplegenomes.RAST.CDS.916

4. D Ribulose 5 phosphate 3 epimerase, EC 5.1.3.1
   D-Ribulose 5-phosphate <=> D-Xylulose 5-phosphate  (cytosol)
   Genes: Carnobacterium_maltaromaticum_S39_bc39__testmultiplegenomes.RAST.CDS.2166 or Carnobacterium_maltaromaticum_S39_bc39__testmultiplegenomes.RAST.CDS.2167

5. Sedoheptulose 7 phosphate D glyceraldehyde 3 phosphate glycolaldehyde transferase, EC 2.2.1.1
   Glyceraldehyde 3-phosphate + Sedoheptulose 7-phosphate <=> Alpha-D-Ribose 5-phosphate + D-Xylulose 5-phosphate  (cytosol)
   Genes: Carnobacterium_maltaromaticum_S39_bc39__testmultiplegenomes.RAST.CDS.2737 or Carnobacterium_maltaromaticum_S39_bc39__testmultiplegenomes.RAST.CDS.2739 or Carnobacterium_maltaromaticum_S39_bc39__testmultiplegenomes.RAST.CDS.2738

6. D Ribose 1 5 phosphomutase, EC 5.4.2.2, 5.4.2.7
   Alpha-D-Ribose 1-phosphate <=> Alpha-D-Ribose 5-phosphate  (cytosol)
   Genes: Carnobacterium_maltaromaticum_S39_bc39__testmultiplegenomes.RAST.CDS.2235 or Carnobacterium_maltaromaticum_S39_bc39__testmultiplegenomes.RAST.CDS.3874

7. ATP D Gluconate 6 phosphotransferase, EC 2.7.1.12
   ATP + D-Gluconate => ADP + H+ + 6-Phospho-D-gluconate  (cytosol)
   Genes: Carnobacterium_maltaromaticum_S39_bc39__testmultiplegenomes.RAST.CDS.907 or Carnobacterium_maltaromaticum_S39_bc39__testmultiplegenomes.RAST.CDS.906

8. 6 phospho D gluconate NADP plus 2 oxidoreductase decarboxylating, EC 1.1.1.351, 1.1.1.44
   NADP+ + 6-Phospho-D-gluconate => CO2 + NADPH + D-Ribulose 5-phosphate  (cytosol)
   Genes: (Carnobacterium_maltaromaticum_S39_bc39__testmultiplegenomes.RAST.CDS.904 or Carnobacterium_maltaromaticum_S39_bc39__testmultiplegenomes.RAST.CDS.2990 or Carnobacterium_maltaromaticum_S39_bc39__testmultiplegenomes.RAST.CDS.905 or Carnobacterium_maltaromaticum_S39_bc39__testmultiplegenomes.RAST.CDS.2988 or Carnobacterium_maltaromaticum_S39_bc39__testmultiplegenomes.RAST.CDS.2989) or (Carnobacterium_maltaromaticum_S39_bc39__testmultiplegenomes.RAST.CDS.2990 or Carnobacterium_maltaromaticum_S39_bc39__testmultiplegenomes.RAST.CDS.904 or Carnobacterium_maltaromaticum_S39_bc39__testmultiplegenomes.RAST.CDS.2988 or Carnobacterium_maltaromaticum_S39_bc39__testmultiplegenomes.RAST.CDS.905 or Carnobacterium_maltaromaticum_S39_bc39__testmultiplegenomes.RAST.CDS.2989)

9. 6 Phospho D glucono 1 5 lactone lactonohydrolase, EC 3.1.1.31
   H2O + 6-phospho-D-glucono-1,5-lactone => H+ + 6-Phospho-D-gluconate  (cytosol)
   Genes: Carnobacterium_maltaromaticum_S39_bc39__testmultiplegenomes.RAST.CDS.1177

10. 2 deoxy D ribose 1 phosphate 1 5 phosphomutase, EC 5.4.2.7
   2-Deoxy-D-ribose 1-phosphate <=> 2-Deoxy-D-ribose 5-phosphate  (cytosol)
   Genes: Carnobacterium_maltaromaticum_S39_bc39__testmultiplegenomes.RAST.CDS.3874 or Carnobacterium_maltaromaticum_S39_bc39__testmultiplegenomes.RAST.CDS.2235

11. 2 deoxy D ribose 5 phosphate acetaldehyde lyase D glyceraldehyde 3 phosphate forming, EC 4.1.2.4
   2-Deoxy-D-ribose 5-phosphate <=> Acetaldehyde + Glyceraldehyde 3-phosphate  (cytosol)
   Genes: Carnobacterium_maltaromaticum_S39_bc39__testmultiplegenomes.RAST.CDS.3882 or Carnobacterium_maltaromaticum_S39_bc39__testmultiplegenomes.RAST.CDS.2619 or Carnobacterium_maltaromaticum_S39_bc39__testmultiplegenomes.RAST.CDS.3881

12. sedoheptulose 7 phosphate D glyceraldehyde 3 phosphate glyceronetransferase, EC 2.2.1.2
   Glyceraldehyde 3-phosphate + Sedoheptulose 7-phosphate <=> D-Fructose 6-phosphate + D-Erythrose 4-phosphate  (cytosol)
   Genes: Carnobacterium_maltaromaticum_S39_bc39__testmultiplegenomes.RAST.CDS.510 or Carnobacterium_maltaromaticum_S39_bc39__testmultiplegenomes.RAST.CDS.509 or Carnobacterium_maltaromaticum_S39_bc39__testmultiplegenomes.RAST.CDS.691

13. R02750, EC 2.7.1.15
   ADP + H+ + 2-Deoxy-D-ribose 5-phosphate <=> ATP + Deoxyribose  (cytosol)
   Genes: Carnobacterium_maltaromaticum_S39_bc39__testmultiplegenomes.RAST.CDS.3999

14. 2 dehydro 3 deoxy D gluconate 6 phosphate D glyceraldehyde 3 phosphate lyase, EC 4.1.2.-, 4.1.2.14
   2-Dehydro-3-deoxy-D-gluconate 6-phosphate => Pyruvate + Glyceraldehyde 3-phosphate  (cytosol)
   Genes: Carnobacterium_maltaromaticum_S39_bc39__testmultiplegenomes.RAST.CDS.2645